L-ascorbate biosynthesis I (L-galactose pathway) in Parabacteroides merdae ATCC 43184
Subsystem of Generated by homology with MetaCyc database (JunGeng/Microbiota-D3), a genome-scale metabolic model of Parabacteroides merdae ATCC 43184. It holds 3 reactions and 3 genes.

- GTP + alpha-D-mannose 1-phosphate + H+ -> GDP-alpha-D-mannose + diphosphate in the system. GDP-D-mannose pyrophosphorylase;mannose-1-phosphate-guanyltransferase;mannose-1-phosphate guanylyltransferase (EC 2.7.7.13), encoded by DY317_RS11020 [WP_005633179.1] or DY317_RS01455 [WP_005639527.1].
- alpha-D-mannose 1-phosphate <-> D-mannose-6-phosphate in the system. phosphomannomutase;phosphomannose mutase (EC 5.4.2.8), encoded by glmM [WP_005638825.1].
- D-mannose-6-phosphate <-> beta-D-fructofuranose 6-phosphate in the system. phosphomannose isomerase;mannose-6-phosphate isomerase (EC 5.3.1.8), encoded by DY317_RS11020 [WP_005633179.1].